One subsystem of AGORA2 Escherichia coli P0304816 5, a genome-scale metabolic model of Escherichia coli P0304816 5, version 2.01: 6 reactions and 3 genes.

1. carbamate hydro-lyase, EC 4.2.1.104
   Cyanate + H2O => Carbamate  (cytosol)
   Genes: ECP03048165_RS04245
   MetaNetX MNXR17227

2. carbamate hydro-lyase, EC 4.2.1.104
   Carbamate + 2 H+ <=> CO2 + Ammonium  (cytosol)
   Genes: ECP03048165_RS04245
   MetaNetX MNXR81877

3. Cyanate C-N-lyase
   Cyanate + H+ + Bicarbonate <=> Carbamate + CO2  (cytosol)
   Genes: ECP03048165_RS04245

4. nitric oxide dioxygenase, EC 1.14.12.17
   NADH + 2 Nitric oxide + 2 O2 => H+ + NAD+ + 2 Nitrate  (cytosol)
   Genes: 1116181.3.3178_88.peg
   MetaNetX MNXR3849

5. nitric oxide dioxygenase, EC 1.14.12.17
   NADPH + 2 Nitric oxide + 2 O2 => H+ + NADP+ + 2 Nitrate  (cytosol)
   Genes: 1116181.3.3178_88.peg
   MetaNetX MNXR3850

6. Ureidoglycolate hydrolase, EC 3.5.3.19
   H2O + 2 H+ + (-)-Ureidoglycolate => CO2 + glyoxylate + 2 Ammonium  (cytosol)
   Genes: ECP03048165_RS05060
   MetaNetX MNXR84388

Subsystem: Nitrogen metabolism